SRR9275130.asm1 (Gibbons-Lab/2021_microbiome_course_data): Nitrogen metabolism
Organism: an organism or community that the file does not name
12 reactions and 9 genes.
The model file names no subsystems; reactions are grouped by the subsystem or pathway that their identifiers have in BiGG, VMH, KEGG or MetaCyc, so a group may be only a fragment of its pathway.

1. Agmatine deaminase, EC 3.5.3.12
   Agmatine + H2O -> N-Carbamoylputrescine + Ammonium  (cytosol)
   Genes: k141_30_33

2. N-carbamoylputrescine amidohydrolase
   N-Carbamoylputrescine + 2 H2O + H+ -> Bicarbonate + Ammonium + Putrescine  (cytosol)
   Genes: k141_30_32

3. Allantoinase, EC 3.5.2.5
   Allantoin + H2O -> Allantoate + H+  (cytosol)
   Genes: k141_80_35

4. Glycine cleavage system, cytosol, EC 1.4.4.2, 1.8.1.4, 2.1.2.10
   CO2 + 5,10-Methylenetetrahydrofolate + Nicotinamide adenine dinucleotide - reduced + Ammonium -> Glycine + Nicotinamide adenine dinucleotide + 5,6,7,8-Tetrahydrofolate  (cytosol)
   Genes: k141_41_10

5. NADH:flavorubredoxin oxidoreductase, EC 1.7.1.14
   H+ + Nicotinamide adenine dinucleotide - reduced + 2 Nitric oxide -> H2O + Nitrous oxide + Nicotinamide adenine dinucleotide  (cytosol)
   Genes: k141_281_5 or (k141_194_30 and k141_281_5)

6. Nitrous oxide reductase (nadh), EC 1.7.99.6
   H+ + Nitrous oxide + Nicotinamide adenine dinucleotide - reduced -> H2O + Nitrogen + Nicotinamide adenine dinucleotide  (cytosol)
   Genes: k141_116_39

7. Nitrite Reductase (NADPH), EC 1.7.1.4
   5 H+ + 3 Nicotinamide adenine dinucleotide phosphate - reduced + Nitrite -> 2 H2O + 3 Nicotinamide adenine dinucleotide phosphate + Ammonium  (cytosol)
   Genes: k141_194_30

8. Nitrite reductase (NADH)
   4 H+ + 3 Nicotinamide adenine dinucleotide - reduced + Nitrite -> H2O + 3 Nicotinamide adenine dinucleotide + Ammonium hydroxide  (cytosol)
   Genes: k141_194_30

9. Nitrite reductase (NADPH), EC 1.7.1.4
   4 H+ + 3 Nicotinamide adenine dinucleotide phosphate - reduced + Nitrite -> H2O + 3 Nicotinamide adenine dinucleotide phosphate + Ammonium hydroxide  (cytosol)
   Genes: k141_194_30

10. Ureidoglycolate hydrolase, EC 3.5.1.116, 3.5.3.19
   H2O + 2 H+ + (-)-Ureidoglycolate -> CO2 + Glyoxylate + 2 Ammonium  (cytosol)

11. Glutamate dehydrogenase (NAD), EC 1.4.1.2, 1.4.1.3, 1.4.1.4
   L-Glutamate + H2O + Nicotinamide adenine dinucleotide <-> 2-Oxoglutarate + 2 H+ + Nicotinamide adenine dinucleotide - reduced + Ammonia  (cytosol)
   Genes: k141_308_107

12. L-glutamate ferredoxin oxidoreductase, EC 1.4.7.1
   2-Oxoglutarate + 2 Reduced ferredoxin + L-Glutamine + 2 H+ -> 2 Oxidized ferredoxin + 2 L-Glutamate  (cytosol)
   Genes: k141_228_192